One subsystem of 1735.0 (lanl/friendlyNets), a genome-scale metabolic model of Holdemanella biformis: 6 reactions and 2 genes.
The model file names no subsystems; reactions are grouped by the subsystem or pathway that their identifiers have in BiGG, VMH, KEGG or MetaCyc, so a group may be only a fragment of its pathway.

reaction | equation | compartment | EC | gene rule | PMID
Hexanoyl-CoA:acetyl-CoA C-acyltransferase | Hexanoyl-CoA + Acetyl-CoA <=> 3-Oxooctanoyl-CoA + CoA | cytosol | 2.3.1.16 | WP_003865001.1 or WP_040466240.1 | -
Octanoyl-CoA:acetyl-CoA C-acyltransferase | Octanoyl-CoA + Acetyl-CoA <=> 3-Oxodecanoyl-CoA + CoA | cytosol | 2.3.1.16 | WP_003865001.1 or WP_040466240.1 or WP_003865001.1 or WP_040466240.1 | -
myristoyl-CoA:acetylCoA C-myristoyltransferase | Myristoyl-CoA + Acetyl-CoA <=> 3-Oxopalmitoyl-CoA + CoA | cytosol | 2.3.1.155, 2.3.1.16 | WP_003865001.1 or WP_040466240.1 | -
Decanoyl-CoA:acetyl-CoA C-acyltransferase | Decanoyl-CoA + Acetyl-CoA <=> 3-Oxododecanoyl-CoA + CoA | cytosol | 2.3.1.16 | WP_003865001.1 or WP_040466240.1 or WP_003865001.1 or WP_040466240.1 | -
butanoyl-CoA:acetyl-CoA C-butanoyltransferase | Butyryl-CoA + Acetyl-CoA <=> 3-Oxohexanoyl-CoA + CoA | cytosol | 2.3.1.16, 2.3.1.9 | WP_003865001.1 or WP_040466240.1 or WP_003865001.1 or WP_040466240.1 | -
Lauroyl-CoA:acetyl-CoA C-acyltransferase | Lauroyl-CoA + Acetyl-CoA <=> 3-Oxotetradecanoyl-CoA + CoA | cytosol | 2.3.1.16 | WP_003865001.1 or WP_040466240.1 or WP_003865001.1 or WP_040466240.1 | -

Genes: WP_003865001.1, WP_040466240.1

Subsystem: Fatty acid elongation